KBase model GCF_001050115.1: Glycine, serine and threonine metabolism
Organism: Bacillus smithii
21 reactions and 25 genes.
The model file names no subsystems; reactions are grouped by the subsystem or pathway that their identifiers have in BiGG, VMH, KEGG or MetaCyc, so a group may be only a fragment of its pathway.

reaction | equation | compartment | EC | gene rule | PMID
p-cumic alcohol:NAD+ oxidoreductase | H2O + NAD + Betaine aldehyde → NADH + 2 H+ + BET | cytosol | 1.2.1.8 | BSM4216_RS13075 | -
ATP:L-aspartate 4-phosphotransferase | ATP + L-Aspartate ⇌ ADP + 4-Phospho-L-aspartate | cytosol | 2.7.2.4 | BSM4216_RS01520 and dapG [BSM4216_RS08470] and BSM4216_RS11485 | -
L-Aspartate-4-semialdehyde:NADP+ oxidoreductase (phosphorylating) | NADPH + H+ + 4-Phospho-L-aspartate → NADP + Phosphate + L-Aspartate4-semialdehyde | cytosol | 1.2.1.11 | asd [BSM4216_RS08475] | -
L-Homoserine:NAD+ oxidoreductase | NAD + L-Homoserine ⇌ NADH + H+ + L-Aspartate4-semialdehyde | cytosol | 1.1.1.3 | BSM4216_RS08680 | -
L-Homoserine:NADP+ oxidoreductase | NADP + L-Homoserine ⇌ NADPH + H+ + L-Aspartate4-semialdehyde | cytosol | 1.1.1.3 | BSM4216_RS08680 | -
ATP:(R)-glycerate 3-phosphotransferase | ATP + Glycerate ⇌ ADP + H+ + 3-Phosphoglycerate | cytosol | 2.7.1.31 | BSM4216_RS01065 and BSM4216_RS13595 | -
3-Phospho-D-glycerate:NAD+ 2-oxidoreductase | NAD + 3-Phosphoglycerate ⇌ NADH + H+ + 3-Phosphonooxypyruvate | cytosol | 1.1.1.95 | BSM4216_RS01930 and BSM4216_RS03410 | -
3-Phosphoserine:2-oxoglutarate aminotransferase | 2-Oxoglutarate + phosphoserine ⇌ L-Glutamate + 3-Phosphonooxypyruvate | cytosol | 2.6.1.52 | serC [BSM4216_RS01925] | -
glycine:oxygen oxidoreductase (deaminating) | H2O + O2 + Glycine → NH3 + H2O2 + Glyoxalate | cytosol | 1.4.3.19, 1.4.3.2, 1.4.3.3 | thiO [BSM4216_RS02835] | -
p-Cumic alcohol:NADP+ oxidoreductase | H2O + NADP + Betaine aldehyde → NADPH + 2 H+ + BET | cytosol | 1.2.1.8 | BSM4216_RS13075 | -
D-Glycerate:NADP+ 2-oxidoreductase | NADP + Glycerate ⇌ NADPH + H+ + Hydroxypyruvate | cytosol | 1.1.1.79, 1.1.1.81 | BSM4216_RS07795 | -
D-Glycerate:NAD+ 2-oxidoreductase | NAD + Glycerate ⇌ NADH + H+ + Hydroxypyruvate | cytosol | 1.1.1.26, 1.1.1.29, 1.1.1.81 | BSM4216_RS07795 | -
ATP:L-homoserine O-phosphotransferase | ATP + L-Homoserine ⇌ ADP + H+ + O-Phospho-L-homoserine | cytosol | 2.7.1.39 | thrB [BSM4216_RS08670] | -
O-phospho-L-homoserine phosphate-lyase (adding water;L-threonine-forming) | H2O + O-Phospho-L-homoserine → Phosphate + L-Threonine | cytosol | 4.2.3.1, 4.2.99.2 | thrC [BSM4216_RS08675] | -
L-threonine ammonia-lyase (2-oxobutanoate-forming) | L-Threonine → NH3 + 2-Oxobutyrate | cytosol | 4.3.1.19 | ilvA [BSM4216_RS15370] or BSM4216_RS11445 | -
L-cystathionine cysteine-lyase (deaminating; 2-oxobutanoate-forming) | H2O + Cystathionine → NH3 + L-Cysteine + 2-Oxobutyrate | cytosol | 4.4.1.1 | BSM4216_RS07370 | -
dihydrolipoylprotein:NAD+ oxidoreductase | NAD + Dihydrolipolprotein ⇌ NADH + H+ + Lipoylprotein | cytosol | 1.8.1.4 | gcvH [BSM4216_RS12810] or (gcvH [BSM4216_RS12810] and gcvPA [BSM4216_RS10395] and gcvPB [BSM4216_RS10390]) | -
glycine:lipoylprotein oxidoreductase (decarboxylating and acceptor-aminomethylating) | Glycine + H+ + Lipoylprotein → CO2 + S-Aminomethyldihydrolipoylprotein | cytosol | 1.4.4.2 | gcvPB [BSM4216_RS10390] or gcvPA [BSM4216_RS10395] | -
S-aminomethyldihydrolipoylprotein:(6S)-tetrahydrofolate aminomethyltransferase (ammonia-forming) | Tetrahydrofolate + S-Aminomethyldihydrolipoylprotein → NH3 + 5-10-Methylenetetrahydrofolate + Dihydrolipolprotein | cytosol | 2.1.2.10 | gcvH [BSM4216_RS12810] and gcvT [BSM4216_RS10400] | -
5,10-Methylenetetrahydrofolate:glycine hydroxymethyltransferase | H2O + Glycine + 5-10-Methylenetetrahydrofolate ⇌ L-Serine + Tetrahydrofolate | cytosol | 2.1.2.1 | BSM4216_RS15020 | -
L-serine hydro-lyase [adding 1-C-(indol-3-yl)glycerol 3-phosphate; L-tryptophan and glyceraldehyde-3-phosphate-forming] | L-Serine + Indoleglycerol phosphate → H2O + L-Tryptophan + Glyceraldehyde3-phosphate | cytosol | 4.2.1.20 | trpB [BSM4216_RS08635] and trpA [BSM4216_RS08630] | -